Butanoate metabolism in Salmonella enterica subsp enterica serovar Newport str JS09102
Subsystem of AGORA2 Salmonella enterica subsp enterica serovar Newport str JS09102, a genome-scale metabolic model of Salmonella enterica subsp enterica serovar Newport str JS09102, version 2.01. It holds 12 reactions and 13 genes.

1. (S)-3-Hydroxybutanoyl-coa[c] 3-epimerase, EC 5.1.2.3
   (S)-3-hydroxybutanoyl-CoA(4-) ⇌ (R)-3-hydroxybutanoyl-CoA(4-)  (cytosol)
   Genes: (G209_RS42535 or G209_RS47015) or (G209_RS47015 or G209_RS42535)

2. (R)-3-Hydroxybutanoate:NAD+ oxidoreductase, EC 1.1.1.30
   (R)-3-hydroxybutyrate + Nicotinamide adenine dinucleotide ⇌ Acetoacetate + proton + Nicotinamide adenine dinucleotide - reduced  (cytosol)
   Genes: WP_001748707.1 or G209_RS35575

3. Acetoacetate hydro-lyase
   Acetoacetate ⇌ 3-Butynoate + Water  (cytosol)
   Genes: WP_000157764.1

4. Acetyl-CoA:acetoacetyl-CoA transferase, reversible, EC 2.8.3.8
   Acetoacetyl-CoA + Acetate ⇌ Acetoacetate + Acetyl-CoA  (cytosol)
   Genes: G209_RS28935 and G209_RS28935

5. acetyl-CoA: 4-hydroxybutanoate CoA transferase, EC 2.8.3.-
   4-Hydroxybutanoate + Acetyl-CoA ⇌ 4-Hydroxybutyryl-CoA + Acetate  (cytosol)
   Genes: G209_RS34575

6. Acetyl-CoA:butyrate-CoA transferase, reversible, EC 2.8.3.8
   Acetate + Butanoyl-CoA ⇌ Acetyl-CoA + Butyrate  (cytosol)
   Genes: G209_RS28935 and G209_RS28935

7. Glutaconyl-1-CoA carboxy-lyase
   Glutaconoyl-CoA ⇌ crotonoyl-CoA(4-) + Carbon dioxide  (cytosol)
   Genes: WP_001180860.1

8. acyl-CoA dehydrogenase (butanoyl-CoA), EC 1.3.8.1
   crotonoyl-CoA(4-) + proton + Nicotinamide adenine dinucleotide - reduced ⇌ Butanoyl-CoA + Nicotinamide adenine dinucleotide  (cytosol)
   Genes: G209_RS43490

9. glutaryl-CoA dehydrogenase, EC 1.3.8.6
   Flavin adenine dinucleotide oxidized + glutaryl-CoA(5-) + proton → crotonoyl-CoA(4-) + Carbon dioxide + Flavin adenine dinucleotide reduced  (cytosol)

10. Hydroxymethylglutaryl-CoA lyase, EC 4.1.3.4
   Hydroxymethylglutaryl-CoA → Acetoacetate + Acetyl-CoA  (cytosol)
   Genes: G209_RS34565

11. succinate-semialdehyde dehydrogenase (NAD), reversible, EC 1.2.1.16, 1.2.1.24
   Water + Nicotinamide adenine dinucleotide + Succinic semialdehyde ⇌ 2 proton + Nicotinamide adenine dinucleotide - reduced + Succinate  (cytosol)
   Genes: G209_RS29750 or G209_RS37595

12. succinate-semialdehyde dehydrogenase (NADP), reversible, EC 1.2.1.16
   Water + Nicotinamide adenine dinucleotide phosphate + Succinic semialdehyde ⇌ 2 proton + Nicotinamide adenine dinucleotide phosphate - reduced + Succinate  (cytosol)
   Genes: G209_RS49670

Genes: G209_RS42535, G209_RS47015, WP_000157764.1, G209_RS28935, G209_RS34575, G209_RS43490, WP_001748707.1, G209_RS35575, WP_001180860.1, G209_RS34565, G209_RS29750, G209_RS37595, G209_RS49670